Fatty acid degradation - Methanococcus maripaludis C7
KEGG pathway mmz00071
Organism: Methanococcus maripaludis C7 (Prokaryotes > Archaea > Methanobacteriota > Methanococcus)
The steps and any description are KEGG's general ones. This genome's genes are matched to them by orthology.
Class: Metabolism > Lipid metabolism

## Reactions
3-Oxohexanoyl-CoA <=> Butanoyl-CoA + Acetyl-CoA. Acetyl-CoA + Butanoyl-CoA <=> CoA + 3-Oxohexanoyl-CoA (R01177, EC 2.3.1.9). Catalysed by acetyl-CoA C-acetyltransferase: MmarC7_0459.
Acetoacetyl-CoA <=> Acetyl-CoA. 2 Acetyl-CoA <=> CoA + Acetoacetyl-CoA (R00238, EC 2.3.1.9). Catalysed by acetyl-CoA C-acetyltransferase: MmarC7_0459.
